# Cardiolipin Biosynthesis CL(14:0/14:1(9Z)/20:4(8Z,11Z,14Z,17Z)/22:1(13Z)) (SMP0096414, PW097437)

Organism: Drosophila melanogaster
Category: Metabolite Pathway / Metabolic

## Reactions
1. NADH + Dihydroxyacetone phosphate + Hydrogen Ion => NAD + Glycerol 3-phosphate; enzyme: Glycerol-3-phosphate dehydrogenase [NAD(+)], cytoplasmic (Gpdh)
2. Tetradecanoyl-CoA + Glycerol 3-phosphate => Coenzyme A + LPA(14:0/0:0); enzyme: BcDNA.GH07066 (mino)
3. LPA(14:0/0:0) + Myristoleoyl-CoA => Coenzyme A + PA(14:0/14:1(9Z)); enzyme: 1-acyl-sn-glycerol-3-phosphate acyltransferase (Agpat1)
4. Transport: PA(14:0/14:1(9Z)) [Mitochondrial Outer Membrane] => PA(14:0/14:1(9Z)) [Mitochondrial Inner Membrane]
5. PA(14:0/14:1(9Z)) + Cytidine triphosphate => CDP-DG(14:0/14:1(9Z)) + Pyrophosphate; enzyme: Phosphatidate cytidylyltransferase (CdsA-RA); EC 2.7.7.41
6. CDP-DG(14:0/14:1(9Z)) + Glycerol 3-phosphate => Cytidine monophosphate + PGP(14:0/14:1(9Z)); enzyme: CDP-diacylglycerol--glycerol-3-phosphate 3-phosphatidyltransferase (PL D); EC 2.7.8.5
7. Water + PGP(14:0/14:1(9Z)) => PG(14:0/14:1(9Z)) + Phosphate; enzyme: Phosphatidylglycerophosphatase and protein-tyrosine phosphatase 1 (PTPMT1)
8. CDP-DG(20:4(8Z,11Z,14Z,17Z)/22:1(13Z)) + PG(14:0/14:1(9Z)) => Cytidine monophosphate + CL(14:0/14:1(9Z)/20:4(8Z,11Z,14Z,17Z)/22:1(13Z)); enzyme: Probable cardiolipin synthase (CMP-forming) (CLS)

## Linked pathways
Glycolysis via Dihydroxyacetone phosphate

## Proteins
Phosphatidate cytidylyltransferase (CdsA-RA, B6IDT4); BcDNA.GH07066 (mino, Q9Y137); 1-acyl-sn-glycerol-3-phosphate acyltransferase (Agpat1, Q9VYJ4); Glycerol-3-phosphate dehydrogenase [NAD(+)], cytoplasmic (Gpdh, Q9VML0); CDP-diacylglycerol--glycerol-3-phosphate 3-phosphatidyltransferase (PL D, Q9VE36); Phosphatidylglycerophosphatase and protein-tyrosine phosphatase 1 (PTPMT1, Q9VCI6); Probable cardiolipin synthase (CMP-forming) (CLS, Q9VBN4)

## Metabolites
CDP-DG(14:0/14:1(9Z)); CDP-DG(20:4(8Z,11Z,14Z,17Z)/22:1(13Z)); CL(14:0/14:1(9Z)/20:4(8Z,11Z,14Z,17Z)/22:1(13Z)); Coenzyme A; Cytidine monophosphate; Cytidine triphosphate; Dihydroxyacetone phosphate; Glycerol 3-phosphate; Hydrogen Ion; LPA(14:0/0:0); Myristoleoyl-CoA; NAD; NADH; PA(14:0/14:1(9Z)); PG(14:0/14:1(9Z)); PGP(14:0/14:1(9Z)); Phosphate; Pyrophosphate; Tetradecanoyl-CoA; Water

## Description
Cardiolipin (CL) is an important component of the inner mitochondrial membrane where it constitutes about 20% of the total lipid composition. It is essential for the optimal function of numerous enzymes that are involved in mitochondrial energy metabolism (Wikipedia). Cardiolipin biosynthesis occurs mainly in the mitochondria, but there also exists an alternative synthesis route for CDP-diacylglycerol that takes place in the endoplasmic reticulum. This second route may supplement this pathway. All membrane-localized enzymes are coloured dark green in the image. First, dihydroxyacetone phosphate (or glycerone phosphate) from glycolysis is used by the cytosolic enzyme glycerol-3-phosphate dehydrogenase [NAD(+)] to synthesize sn-glycerol 3-phosphate. Second, the mitochondrial outer membrane enzyme glycerol-3-phosphate acyltransferase esterifies an acyl-group to the sn-1 position of sn-glycerol 3-phosphate to form 1-acyl-sn-glycerol 3-phosphate (lysophosphatidic acid or LPA). Third, the enzyme 1-acyl-sn-glycerol-3-phosphate acyltransferase converts LPA into phosphatidic acid (PA or 1,2-diacyl-sn-glycerol 3-phosphate) by esterifying an acyl-group to the sn-2 position of the glycerol backbone. PA is then transferred to the inner mitochondrial membrane to continue cardiolipin synthesis. Fourth, magnesium-dependent phosphatidate cytidylyltransferase catalyzes the conversion of PA into CDP-diacylglycerol. Fifth, CDP-diacylglycerol--glycerol-3-phosphate 3-phosphatidyltransferase synthesizes phosphatidylglycerophosphate (PGP). Sixth, phosphatidylglycerophosphatase and protein-tyrosine phosphatase dephosphorylates PGP to form phosphatidylglycerol (PG). Last, cardiolipin synthase catalyzes the synthesis of cardiolipin by transferring a phosphatidyl group from a second CDP-diacylglycerol to PG. It requires a divalent metal cation cofactor.

## References
PMID 21676256, PMID 22409430, PMID 21985965, PMID 10731132, PMID 12537568, PMID 12537572